Tyrosine, Tryptophan, and Phenylalanine Metabolism in Bacillus subtilis subsp. subtilis str. 168
Subsystem of ah2.chip8.200301_constrained (YahyaFarooqi/AntiGEM), a genome-scale metabolic model of Bacillus subtilis subsp. subtilis str. 168. It holds 12 reactions and 13 genes.
The model file names no subsystems; reactions are grouped by the subsystem or pathway that their identifiers have in BiGG, VMH, KEGG or MetaCyc, so a group may be only a fragment of its pathway.

- D-Erythrose 4-phosphate + H2O + Phosphoenolpyruvate => 2-Dehydro-3-deoxy-D-arabino-heptonate 7-phosphate + Phosphate in the cytosol. 3-deoxy-D-arabino-heptulosonate 7-phosphate synthetase (EC 2.5.1.54), encoded by aroX.
- 2-Dehydro-3-deoxy-D-arabino-heptonate 7-phosphate => 3-Dehydroquinate + Phosphate in the cytosol. 3-dehydroquinate synthase (EC 4.2.3.4), encoded by aroB.
- 3-Dehydroquinate => 3-Dehydroshikimate + H2O in the cytosol. 3-dehydroquinate dehydratase, irreversible (EC 4.2.1.10), encoded by aroC.
- 3-Dehydroshikimate + H+ + NADPH => NADP+ + Shikimate in the cytosol. Shikimate dehydrogenase (EC 1.1.1.25, 1.1.1.282), encoded by aroE.
- ATP + Shikimate => ADP + H+ + Shikimate 5-phosphate in the cytosol. Shikimate kinase (EC 2.7.1.71), encoded by aroK.
- Phosphoenolpyruvate + Shikimate 5-phosphate => 5-O-(1-Carboxyvinyl)-3-phosphoshikimate + Phosphate in the cytosol. 3-phosphoshikimate 1-carboxyvinyltransferase (EC 2.5.1.19), encoded by aroA.
- 5-O-(1-Carboxyvinyl)-3-phosphoshikimate => Chorismate + Phosphate in the cytosol. Chorismate synthase (EC 4.2.3.5), encoded by aroF.
- Chorismate => Prephenate in the cytosol. Chorismate mutase (EC 5.4.99.5), encoded by aroH or thrR or aroX.
- NAD+ + Prephenate => 3-(4-Hydroxyphenyl)pyruvate + CO2 + NADH in the cytosol. Prephenate dehydrogenase (EC 1.3.1.12), encoded by tyrA.
- 3-(4-Hydroxyphenyl)pyruvate + L-Glutamate => 2-Oxoglutarate + L-Tyrosine in the cytosol. Tyrosine transaminase (EC 2.6.1.57, 2.6.1.5, 2.6.1.9, 2.6.1.1), encoded by hisC or hisH.
- H+ + Prephenate => CO2 + H2O + Phenylpyruvate in the cytosol. Prephenate dehydratase (EC 4.2.1.91, 4.2.1.51), encoded by pheA.
- L-Glutamate + Phenylpyruvate => 2-Oxoglutarate + L-Phenylalanine in the cytosol. Phenylalanine transaminase (EC 2.6.1.57, 2.6.1.5, 2.6.1.9, 2.6.1.1), encoded by hisC or hisH.